Inositol phosphate metabolism - Microbacterium sp. Clip185
KEGG pathway mcli00562
Organism: Microbacterium sp. Clip185 (Prokaryotes > Bacteria > Actinomycetota > Microbacterium)
The steps and any description are KEGG's general ones. This genome's genes are matched to them by orthology.
Only part of this genome's gene assignments is listed here.
Class: Metabolism > Carbohydrate metabolism

Reactions:
1-Phosphatidyl-D-myo-inositol => Inositol 1-phosphate. 1-Phosphatidyl-D-myo-inositol + H2O <=> Inositol 1-phosphate + 1,2-Diacyl-sn-glycerol (R03332, EC 3.1.4.3). Catalysed by phospholipase C: PQV94_07910.
Glycerone phosphate => D-Glyceraldehyde 3-phosphate. D-Glyceraldehyde 3-phosphate <=> Glycerone phosphate (R01015, EC 5.3.1.1). Catalysed by triosephosphate isomerase (TIM): tpiA (PQV94_08110).
